Lysine Biosynthesis DAP Pathway in Pseudomonas putida
Subsystem of Pseudomonas putida GB-1 SEED model (ModelSEED/ProjectNotebooks), a genome-scale metabolic model of Pseudomonas putida. It holds 7 reactions and 12 genes.

reaction | equation | compartment | EC | gene rule | PMID
rxn01644: L-Aspartate-4-semialdehyde hydro-lyase (adding pyruvate and | Pyruvate + L-Aspartate4-semialdehyde => 2 H2O + H+ + Dihydrodipicolinate | cytosol | 4.2.1.52 | (peg.1557) or (peg.3167 and peg.3169) or (peg.4084) or (peg.4153) | -
rxn02929: 2,3,4,5-Tetrahydrodipicolinate:NADP+ oxidoreductase | NADP + tetrahydrodipicolinate <=> NADPH + H+ + Dihydrodipicolinate | cytosol | 1.3.1.26 | peg.4696 | -
rxn01973: N-Succinyl-LL-2,6-diaminoheptanedioate amidohydrolase | H2O + N-Succinyl-L-2,6-diaminopimelate <=> Succinate + LL-2,6-Diaminopimelate | cytosol | 3.5.1.18 | peg.1122 | -
rxn01974: LL-2,6-Diaminoheptanedioate 2-epimerase | LL-2,6-Diaminopimelate <=> meso-2,6-Diaminopimelate | cytosol | 5.1.1.7 | peg.5254 | -
rxn00313: meso-2,6-Diaminoheptanedioate carboxy-lyase | H+ + meso-2,6-Diaminopimelate => CO2 + L-Lysine | cytosol | 4.1.1.20 | (peg.1577) or (peg.5253) | -
rxn03031: Succinyl-CoA:2,3,4,5-tetrahydropyridine-2,6-dicarboxylate | H2O + Succinyl-CoA + tetrahydrodipicolinate <=> CoA + N-Succinyl-L-2-amino-6-oxopimelate | cytosol | 2.3.1.117 | peg.1131 | -
rxn03087: N-Succinyl-L-2,6-diaminoheptanedioate:2-ocoglytarate | 2-Oxoglutarate + N-Succinyl-L-2,6-diaminopimelate <=> L-Glutamate + N-Succinyl-L-2-amino-6-oxopimelate | cytosol | 2.6.1.17 | peg.1135 | -

Genes: peg.1577, peg.5253, peg.5254, peg.1557, peg.3167, peg.3169, peg.4084, peg.4153, peg.1122, peg.1131, peg.4696, peg.1135